KBase model GCF_000092125.1: Amino sugar and nucleotide sugar metabolism
Organism: Allomeiothermus silvanus DSM 9946
12 reactions and 13 genes.
The model file names no subsystems; reactions are grouped by the subsystem or pathway that their identifiers have in BiGG, VMH, KEGG or MetaCyc, so a group may be only a fragment of its pathway.

reaction | equation | compartment | EC | gene rule | PMID
N-Acetyl-D-glucosamine-6-phosphate amidohydrolase | H2O + N-Acetyl-D-glucosamine 6-phosphate ⇌ Acetate + D-Glucosamine phosphate | cytosol | 3.5.1.25 | MESIL_RS01445 | -
D-glucosamine-6-phosphate aminohydrolase (ketol isomerizing) | H2O + D-Glucosamine phosphate → NH3 + D-fructose-6-phosphate | cytosol | 3.5.99.6 | MESIL_RS01450 | -
D-Glucosamine 1-phosphate 1,6-phosphomutase | D-Glucosamine1-phosphate ⇌ D-Glucosamine phosphate | cytosol | 5.4.2.10 | MESIL_RS11185 and MESIL_RS09730 | -
N-Acetyl-D-glucosamine 6-phosphate 2-epimerase | N-Acetyl-D-glucosamine 6-phosphate ⇌ N-Acetylmannosamine 6-phosphate | cytosol | 5.1.3.9 | MESIL_RS01455 | -
UDP-N-acetylmuramate:NADP+ oxidoreductase | NADP + UDP-MurNAc ⇌ NADPH + H+ + UDP-N-acetylglucosamine enolpyruvate | cytosol | 1.1.1.158, 1.3.1.98 | MESIL_RS08410 | -
Phosphoenolpyruvate:UDP-N-acetyl-D-glucosamine 1-carboxyvinyl-transferase | UDP-N-acetylglucosamine + Phosphoenolpyruvate ⇌ Phosphate + UDP-N-acetylglucosamine enolpyruvate | cytosol | 2.5.1.7 | MESIL_RS02015 | -
chitobiose N-acetylglucosaminohydrolase | H2O + Chitobiose → 2 N-Acetyl-D-glucosamine | cytosol | 3.2.1.52 | MESIL_RS01410 | -
Acetyl-CoA:D-glucosamine-1-phosphate N-acetyltransferase | Acetyl-CoA + D-Glucosamine1-phosphate → CoA + H+ + N-Acetyl-D-glucosamine1-phosphate | cytosol | 2.3.1.157 | MESIL_RS06385 | -
UTP:N-acetyl-alpha-D-glucosamine-1-phosphate uridylyltransferase | UTP + N-Acetyl-D-glucosamine1-phosphate ⇌ PPi + UDP-N-acetylglucosamine | cytosol | 2.7.7.23 | MESIL_RS06385 | -
UDP-N-acetyl-D-glucosamine 2-epimerase | H2O + UDP-N-acetylglucosamine → UDP + N-Acetyl-D-mannosamine | cytosol | 3.2.1.183, 5.1.3.14 | MESIL_RS12630 | -
UDP-N-acetyl-D-glucosamine 4-epimerase | UDP-N-acetylglucosamine ⇌ UDP-N-acetyl-D-galactosamine | cytosol | 5.1.3.2, 5.1.3.7 | MESIL_RS14820 and MESIL_RS05600 and MESIL_RS18645 | -
UDP-N-acetyl-D-glucosamine 2-epimerase | UDP-N-acetylglucosamine ⇌ UDP-N-acetyl-D-mannosamine | cytosol | 5.1.3.14 | MESIL_RS12630 | -

Genes: MESIL_RS12630, MESIL_RS14820, MESIL_RS05600, MESIL_RS18645, MESIL_RS01445, MESIL_RS01450, MESIL_RS01455, MESIL_RS08410, MESIL_RS02015, MESIL_RS01410, MESIL_RS06385, MESIL_RS11185, MESIL_RS09730